EMBL GEMs Rhodovulum sulfidophilum AB26: Alanine and Aspartate Metabolism
Organism: Rhodovulum sulfidophilum AB26
4 reactions and 7 genes.
The model file names no subsystems; reactions are grouped by the subsystem or pathway that their identifiers have in BiGG, VMH, KEGG or MetaCyc, so a group may be only a fragment of its pathway.

- L-Alanine ⇌ D-Alanine in the cytosol. Alanine racemase (EC 5.1.1.1), encoded by WP_075785736.1.
- 2-Oxoglutarate + L-Alanine ⇌ L-Glutamate + Pyruvate in the cytosol. L-alanine transaminase (EC 2.6.1.2), encoded by WP_075785990.1.
- 2-Oxoglutarate + L-Aspartate ⇌ L-Glutamate + Oxaloacetate in the cytosol. Aspartate transaminase (EC 2.6.1.1), encoded by WP_075784304.1 or WP_075785125.1 or WP_075785178.1 or WP_075785384.1 or WP_075786151.1.
- L-Alanine + Oxaloacetate ⇌ L-Aspartate + Pyruvate in the cytosol. E L-alanine-alpha-keto acid aminotransferase (EC 2.6.1.12), encoded by WP_075785178.1.

Genes: WP_075785736.1, WP_075785990.1, WP_075784304.1, WP_075785125.1, WP_075785178.1, WP_075785384.1, WP_075786151.1